ecoli_k12 (kshitijtandon/fisabio-gapseq-workshop): tetrapyrrole biosynthesis I (from glutamate)
Organism: an organism or community that the file does not name
6 reactions and 6 genes.

reaction | equation | compartment | EC | gene rule | PMID
rxn00029_c0: 5-aminolevulinate hydro-lyase (adding 5-aminolevulinate and cyclizing; porphobilinogen-forming) | 2 5-Aminolevulinate → 2 H2O + H+ + Porphobilinogen | cytosol | 4.2.1.24 | NP_414903.4 | -
rxn00060_c0: porphobilinogen:(4-[2-carboxyethyl]-3-[carboxymethyl]pyrrol-2-yl)methyltransferase (hydrolysing) | H2O + 4 Porphobilinogen → 4 NH3 + Hydroxymethylbilane | cytosol | 2.5.1.61, 4.3.1.8 | YP_026260.1 | -
rxn02264_c0: Hydroxymethylbilane hydro-lyase(cyclizing) | Hydroxymethylbilane ⇌ H2O + UroporphyrinogenIII | cytosol | 4.2.1.75 | NP_418248.1 | -
rxn01629_c0: (S)-4-Amino-5-oxopentanoate 4,5-aminomutase | 5-Aminolevulinate ⇌ L-Glutamate1-semialdehyde | cytosol | 5.4.3.8 | NP_414696.1 | -
rxn06591_c0: L-glutamate-semialdehyde: NADP+ oxidoreductase(L-glutamyl-tRNA(Glu)-forming) | H+ + NADPH + L-Glutamyl-tRNA-Glu → NADP + L-Glutamate1-semialdehyde + tRNA-Glu | cytosol | 1.2.1.70 | NP_415728.1 | -
rxn06937_c0: L-Glutamate:tRNA(Glu) ligase (AMP-forming) | ATP + L-Glutamate + tRNA-Glu → PPi + H+ + AMP + L-Glutamyl-tRNA-Glu | cytosol | 6.1.1.17 | NP_416899.1 | -

Genes: NP_414903.4, YP_026260.1, NP_414696.1, NP_418248.1, NP_415728.1, NP_416899.1